Cofactor and Prosthetic Group Biosynthesis in an organism or community that the file does not name
Subsystem of SRR9206141.asm1 (Gibbons-Lab/2021_microbiome_course_data), a genome-scale metabolic model of an organism or community that the file does not name. It holds 127 reactions and 108 genes.
The model file names no subsystems; reactions are grouped by the subsystem or pathway that their identifiers have in BiGG, VMH, KEGG or MetaCyc, so a group may be only a fragment of its pathway.

1. 4-amino-4-deoxychorismate synthase, EC 2.6.1.85
   Chorismate + L-Glutamine → 4-amino-4-deoxychorismate + L-Glutamate  (cytosol)
   Genes: k141_138_83 or k141_138_84 or k141_59_126 or (k141_138_83 and k141_138_84) or (k141_138_84 and k141_59_126)

2. 4-aminobenzoate synthase, EC 4.1.3.38
   4-amino-4-deoxychorismate → 4-Aminobenzoate + H+ + Pyruvate  (cytosol)
   Genes: k141_138_84 or k141_59_125 or k141_59_126 or k141_80_20

3. Dihydropteroate synthase, EC 2.5.1.15
   4-Aminobenzoate + 6-hydroxymethyl-dihydropterin pyrophosphate → Dihydropteroate + Diphosphate  (cytosol)
   Genes: k141_56_47

4. Dihydrofolate synthase, EC 6.3.2.12, 6.3.2.17
   ATP + Dihydropteroate + L-Glutamate → ADP + 7,8-Dihydrofolate + H+ + Phosphate  (cytosol)
   Genes: k141_100_37

5. Dihydrofolate reductase, EC 1.5.1.3
   7,8-Dihydrofolate + H+ + Nicotinamide adenine dinucleotide phosphate - reduced ⇌ Nicotinamide adenine dinucleotide phosphate + 5,6,7,8-Tetrahydrofolate  (cytosol)
   Genes: k141_103_17 or k141_112_136 or k141_112_137

6. 1-deoxy-D-xylulose 5-phosphate synthase, EC 2.2.1.7
   Glyceraldehyde 3-phosphate + H+ + Pyruvate → CO2 + 1-deoxy-D-xylulose 5-phosphate  (cytosol)
   Genes: k141_33_16 or k141_77_55

7. 1-deoxy-D-xylulose reductoisomerase, EC 1.1.1.267
   1-deoxy-D-xylulose 5-phosphate + H+ + Nicotinamide adenine dinucleotide phosphate - reduced → 2-C-methyl-D-erythritol 4-phosphate + Nicotinamide adenine dinucleotide phosphate  (cytosol)
   Genes: k141_112_39

8. 2-C-methyl-D-erythritol 4-phosphate cytidylyltransferase, EC 2.7.7.60
   2-C-methyl-D-erythritol 4-phosphate + CTP + H+ → 4-(cytidine 5'-diphospho)-2-C-methyl-D-erythritol + Diphosphate  (cytosol)
   Genes: k141_36_17 or k141_36_46

9. 4-(cytidine 5'-diphospho)-2-C-methyl-D-erythritol kinase, EC 2.7.1.148
   4-(cytidine 5'-diphospho)-2-C-methyl-D-erythritol + ATP → 2-phospho-4-(cytidine 5'-diphospho)-2-C-methyl-D-erythritol + ADP + H+  (cytosol)
   Genes: k141_102_38

10. 2-C-methyl-D-erythritol 2,4-cyclodiphosphate synthase, EC 4.6.1.12
   2-phospho-4-(cytidine 5'-diphospho)-2-C-methyl-D-erythritol → 2-C-methyl-D-erythritol 2,4-cyclodiphosphate + CMP  (cytosol)
   Genes: k141_36_17

11. 2C-methyl-D-erythritol 2,4 cyclodiphosphate dehydratase
   2-C-methyl-D-erythritol 2,4-cyclodiphosphate + Nicotinamide adenine dinucleotide - reduced → 1-hydroxy-2-methyl-2-(E)-butenyl 4-diphosphate + H2O + Nicotinamide adenine dinucleotide  (cytosol)
   Genes: k141_24_54

12. 1-hydroxy-2-methyl-2-(E)-butenyl 4-diphosphate reductase (dmpp), EC 1.17.1.2
   1-hydroxy-2-methyl-2-(E)-butenyl 4-diphosphate + H+ + Nicotinamide adenine dinucleotide - reduced → Dimethylallyl diphosphate + H2O + Nicotinamide adenine dinucleotide  (cytosol)
   Genes: k141_142_79

13. Dimethylallyltranstransferase, EC 2.5.1.1
   Dimethylallyl diphosphate + Isopentenyl diphosphate → Geranyl diphosphate + Diphosphate  (cytosol)
   Genes: k141_131_8 or k141_93_56

14. Geranyltranstransferase, EC 2.5.1.10
   Geranyl diphosphate + Isopentenyl diphosphate → Farnesyl diphosphate + Diphosphate  (cytosol)
   Genes: k141_103_87 or k141_131_8 or k141_93_56

15. Octaprenyl pyrophosphate synthase, EC 2.5.1.90
   Farnesyl diphosphate + 5 Isopentenyl diphosphate → All-trans-Octaprenyl diphosphate + 5 Diphosphate  (cytosol)
   Genes: k141_93_56

16. 1,4-dihydroxy-2-naphthoate octaprenyltransferase, EC 2.5.1.74
   1,4-Dihydroxy-2-naphthoate + H+ + All-trans-Octaprenyl diphosphate → 2-Demethylmenaquinol 8 + CO2 + Diphosphate  (cytosol)
   Genes: k141_112_29

17. S-adenosylmethione:2-demthylmenaquinole methyltransferase (menaquinone 8), EC 2.1.1.163
   2-Demethylmenaquinol 8 + S-Adenosyl-L-methionine → S-Adenosyl-L-homocysteine + H+ + Menaquinol 8  (cytosol)
   Genes: k141_10_7

18. Undecaprenyl diphosphate synthase, EC 2.5.1.31
   Farnesyl diphosphate + 8 Isopentenyl diphosphate + H+ → 8 Diphosphate + Undecaprenyl diphosphate  (cytosol)
   Genes: k141_103_87 or (k141_103_87 and k141_93_56)

19. 1-hydroxy-2-methyl-2-(E)-butenyl 4-diphosphate reductase (ipdp), EC 1.17.1.2
   1-hydroxy-2-methyl-2-(E)-butenyl 4-diphosphate + H+ + Nicotinamide adenine dinucleotide - reduced → H2O + Isopentenyl diphosphate + Nicotinamide adenine dinucleotide  (cytosol)
   Genes: k141_142_79

20. Pyridoxine 5'-phosphate synthase
   1-deoxy-D-xylulose 5-phosphate + Nicotinamide adenine dinucleotide + O-Phospho-4-hydroxy-L-threonine → CO2 + 2 H2O + H+ + Nicotinamide adenine dinucleotide - reduced + Pyridoxine 5'-phosphate + Phosphate  (cytosol)
   Genes: k141_142_118 or (k141_142_118 and k141_36_41)

21. Pyridoxine 5'-phosphate oxidase, EC 1.4.3.5
   O2 + Pyridoxine 5'-phosphate → Hydrogen peroxide + Pyridoxal 5'-phosphate  (cytosol)
   Genes: k141_65_32

22. D-alanine transaminase
   D-Alanine + Pyridoxal 5'-phosphate → Pyridoxamine 5'-phosphate + Pyruvate  (cytosol)
   Genes: k141_59_201

23. Hypothetical enyme, EC 3.1.3.74
   H2O + Pyridoxamine 5'-phosphate → Phosphate + Pyridoxamine  (cytosol)

24. Pyridoxamine kinase, EC 2.7.1.35
   ATP + Pyridoxamine → ADP + H+ + Pyridoxamine 5'-phosphate  (cytosol)
   Genes: k141_66_57

25. Pyridoxamine 5'-phosphate oxidase, EC 1.4.3.5
   H2O + O2 + Pyridoxamine 5'-phosphate → Hydrogen peroxide + Ammonium + Pyridoxal 5'-phosphate  (cytosol)
   Genes: k141_65_32

26. Alanine transaminase
   L-Alanine + Pyridoxal 5'-phosphate → Pyridoxamine 5'-phosphate + Pyruvate  (cytosol)
   Genes: k141_59_201

27. Thiazole phosphate synthesis
   ATP + L-Cysteine + 1-deoxy-D-xylulose 5-phosphate + L-Tyrosine → 4-Hydroxy-benzyl alcohol + 4-Methyl-5-(2-phosphoethyl)-thiazole + L-Alanine + AMP + CO2 + H2O + H+ + Diphosphate  (cytosol)
   Genes: k141_102_10 or k141_102_13 or k141_71_26 or k141_96_10 or (k141_102_13 and k141_71_26) or (k141_102_10 and k141_102_12 and k141_102_13) or (k141_102_10 and k141_102_12 and k141_102_13 and k141_102_8)

28. Thiamine-phosphate diphosphorylase, EC 2.5.1.3
   2-Methyl-4-amino-5-hydroxymethylpyrimidine diphosphate + 4-Methyl-5-(2-phosphoethyl)-thiazole + H+ → Diphosphate + Thiamin monophosphate  (cytosol)
   Genes: k141_102_9 or k141_59_99

29. Thiamine-phosphate kinase, EC 2.7.4.16
   ATP + Thiamin monophosphate → ADP + Thiamine diphosphate  (cytosol)
   Genes: k141_44_19

30. 2-oxoglutarate decarboxylase, EC 4.1.1.71
   2-Oxoglutarate + H+ + Thiamine diphosphate → CO2 + Succinate semialdehyde-thiamin diphosphate anion  (cytosol)
   Genes: k141_144_59

31. 2-succinyl-6-hydroxy-2,4-cyclohexadiene 1-carboxylate synthase
   Isochorismate + Succinate semialdehyde-thiamin diphosphate anion → 2-Succinyl-6-hydroxy-2,4-cyclohexadiene-1-carboxylate + Pyruvate + Thiamine diphosphate  (cytosol)
   Genes: k141_144_59

32. O-succinylbenzoate-CoA synthase, EC 4.2.1.113
   2-Succinyl-6-hydroxy-2,4-cyclohexadiene-1-carboxylate → H2O + O-Succinylbenzoate  (cytosol)

33. O-succinylbenzoate-CoA ligase, EC 6.2.1.26
   ATP + Coenzyme A + O-Succinylbenzoate → AMP + Diphosphate + O-Succinylbenzoyl-CoA  (cytosol)
   Genes: k141_54_169

34. 1,4-dihydroxy-2-napthoyl-CoA synthase
   H+ + O-Succinylbenzoyl-CoA → 1,4-dihydroxy-2-napthoyl-CoA + H2O  (cytosol)
   Genes: k141_144_58

35. 1,4-dihydroxy-2-napthoyl-CoA thioesterase
   1,4-dihydroxy-2-napthoyl-CoA + H2O → Coenzyme A + 1,4-Dihydroxy-2-naphthoate + H+  (cytosol)
   Genes: k141_144_61

36. Naphthoate synthase, EC 4.1.3.36
   O-Succinylbenzoyl-CoA → Coenzyme A + 1,4-Dihydroxy-2-naphthoate  (cytosol)
   Genes: k141_144_58

37. Thiamin pyrophosphatase, EC 3.6.1.-, 3.6.1.15
   H2O + Thiamine diphosphate → H+ + Phosphate + Thiamin monophosphate  (cytosol)
   Genes: k141_130_13

38. 8-amino-7-oxononanoate synthase, EC 2.3.1.47
   L-Alanine + H+ + Pimeloyl-CoA ⇌ 8-Amino-7-oxononanoate + CO2 + Coenzyme A  (cytosol)
   Genes: k141_12_5 or k141_77_15 or k141_77_95

39. Adenosylmethionine-8-amino-7-oxononanoate transaminase, EC 2.6.1.62
   8-Amino-7-oxononanoate + S-Adenosyl-L-methionine ⇌ S-Adenosyl-4-methylthio-2-oxobutanoate + 7,8-Diaminononanoate  (cytosol)
   Genes: k141_77_94

40. Dethiobiotin synthase, EC 6.3.3.3
   ATP + CO2 + 7,8-Diaminononanoate → ADP + Dethiobiotin + 3 H+ + Phosphate  (cytosol)
   Genes: k141_77_98

41. Biotin synthase (ala-L producing)
   L-Cysteine + Dethiobiotin ⇌ L-Alanine + Biotin + 2 H+  (cytosol)
   Genes: k141_77_94

42. Biotin synthase, EC 2.8.1.6
   Dethiobiotin + 2 Sulfur ⇌ Biotin + Hydrogen sulfide  (cytosol)
   Genes: k141_77_94 or k141_96_9

43. Biotin synthase, EC 2.8.1.6
   S-Adenosyl-L-methionine + Dethiobiotin + Sulfur → Biotin + 5'-Deoxyadenosine + H+ + L-Methionine  (cytosol)
   Genes: k141_77_94

44. 5'-deoxyadenosine nuclosidase
   5'-Deoxyadenosine + H2O → 5'-deoxyribose + Adenine  (cytosol)

45. DTBTST
   2 S-Adenosyl-L-methionine + Dethiobiotin + Sulfur → Biotin + 2 5'-Deoxyadenosine + 2 L-Methionine  (cytosol)
   Genes: k141_77_94

46. Glutamyl-tRNA synthetase, EC 6.1.1.17, 6.1.1.24
   ATP + L-Glutamate + TRNA (Glu) → AMP + L-Glutamyl-tRNA(Glu) + Diphosphate  (cytosol)
   Genes: k141_100_27 or k141_111_77

47. Glutamyl-tRNA reductase, EC 1.2.1.70
   L-Glutamyl-tRNA(Glu) + H+ + Nicotinamide adenine dinucleotide phosphate - reduced → L-Glutamate 1-semialdehyde + Nicotinamide adenine dinucleotide phosphate + TRNA (Glu)  (cytosol)

48. Glutamate-1-semialdehyde aminotransferase, EC 5.4.3.8
   L-Glutamate 1-semialdehyde ⇌ 5-Amino-4-oxopentanoate  (cytosol)

49. Porphobilinogen synthase, EC 4.2.1.24
   2 5-Amino-4-oxopentanoate → 2 H2O + H+ + Porphobilinogen  (cytosol)

50. Hydroxymethylbilane synthase, EC 2.5.1.61, 4.3.1.8
   H2O + 4 Porphobilinogen → Hydroxymethylbilane + 4 Ammonium  (cytosol)

51. Uroporphyrinogen-III synthase, EC 4.2.1.75
   Hydroxymethylbilane → H2O + Uroporphyrinogen III  (cytosol)

52. Uroporphyrinogen methyltransferase, EC 2.1.1.107
   2 S-Adenosyl-L-methionine + Uroporphyrinogen III → 2 S-Adenosyl-L-homocysteine + Dihydrosirohydrochlorin + H+  (cytosol)
   Genes: k141_109_108

53. Sirohydrochlorin dehydrogenase (NAD), EC 1.3.1.76
   Dihydrosirohydrochlorin + Nicotinamide adenine dinucleotide → H+ + Nicotinamide adenine dinucleotide - reduced + Sirohydrochlorin  (cytosol)
   Genes: k141_109_108

54. Sirohydrochlorin ferrochelatase, EC 4.99.1.4
   Fe2+ + Sirohydrochlorin → 3 H+ + Siroheme  (cytosol)
   Genes: k141_109_108

55. Uroporphyrinogen decarboxylase (uroporphyrinogen III), EC 4.1.1.37
   4 H+ + Uroporphyrinogen III → 4 CO2 + Coproporphyrinogen III  (cytosol)

56. Coproporphyrinogen oxidase (O2 required), EC 1.3.3.3
   Coproporphyrinogen III + 2 H+ + O2 → 2 CO2 + 2 H2O + Protoporphyrinogen IX  (cytosol)
   Genes: k141_1_33

57. Protoporphyrinogen oxidase (aerobic), EC 1.3.3.4
   1.5 O2 + Protoporphyrinogen IX → 3 H2O + Protoporphyrin  (cytosol)
   Genes: k141_103_84

58. Ferrochelatase, EC 4.99.1.1
   Fe2+ + Protoporphyrin → 2 H+ + Protoheme  (cytosol)
   Genes: k141_92_81

59. Oxygen Independent coproporphyrinogen-III oxidase, EC 1.3.98.3, 1.3.99.22
   2 S-Adenosyl-L-methionine + Coproporphyrinogen III → 2 CO2 + 2 5'-Deoxyadenosine + 2 L-Methionine + Protoporphyrinogen IX  (cytosol)
   Genes: k141_1_33 or k141_77_41

60. O-Phospho-4-hydroxy-L-threonine:2-oxoglutarate aminotransferase, EC 2.6.1.52
   L-Glutamate + 2-Oxo-3-hydroxy-4-phosphobutanoate ⇌ 2-Oxoglutarate + O-Phospho-4-hydroxy-L-threonine  (cytosol)
   Genes: k141_38_76

61. 2-succinyl-5-enolpyruvyl-6-hydroxy-3-cyclohexene-1-carboxylate synthase, EC 2.2.1.9
   2-Oxoglutarate + H+ + Isochorismate → 2-succinyl-5-enolpyruvyl-6-hydroxy-3-cyclohexene-1-carboxylate + CO2  (cytosol)
   Genes: k141_144_59

62. 2-succinyl-6-hydroxy-2,4-cyclohexadiene 1-carboxylate synthase, EC 4.2.99.20
   2-succinyl-5-enolpyruvyl-6-hydroxy-3-cyclohexene-1-carboxylate → 2-Succinyl-6-hydroxy-2,4-cyclohexadiene-1-carboxylate + Pyruvate  (cytosol)
   Genes: k141_144_59

63. 4-Hydroxy-L-threonine synthase, EC 4.2.3.1
   H2O + O-Phospho-4-hydroxy-L-threonine → 4-Hydroxy-L-threonine + Phosphate  (cytosol)
   Genes: k141_109_44

64. 4-Hydroxy-L-threonine kinase, EC 2.7.1
   4-Hydroxy-L-threonine + ATP → ADP + H+ + O-Phospho-4-hydroxy-L-threonine  (cytosol)

65. 4-amino-2-methyl-5-phosphomethylpyrimidine synthetase
   5-amino-1-(5-phospho-D-ribosyl)imidazole + H2O + Nicotinamide adenine dinucleotide → 4-Amino-2-methyl-5-phosphomethylpyrimidine + 2 Formate + 3 H+ + Nicotinamide adenine dinucleotide - reduced  (cytosol)
   Genes: k141_102_11

66. Phosphomethylpyrimidine kinase, EC 2.7.4.7
   4-Amino-2-methyl-5-phosphomethylpyrimidine + ATP → 2-Methyl-4-amino-5-hydroxymethylpyrimidine diphosphate + ADP  (cytosol)
   Genes: k141_59_99 or k141_66_57

67. Aspartate 1-decarboxylase, EC 4.1.1.11, 4.1.1.15
   L-Aspartate + H+ → Beta-Alanine + CO2  (cytosol)
   Genes: k141_142_34 or k141_83_47

68. Pantothenate synthase, EC 6.3.2.1
   Beta-Alanine + ATP + (R)-Pantoate → AMP + H+ + (R)-Pantothenate + Diphosphate  (cytosol)
   Genes: k141_142_33

69. Pantothenate kinase, EC 2.7.1.33
   ATP + (R)-Pantothenate → D-4'-Phosphopantothenate + ADP + H+  (cytosol)

70. Phosphopantothenate-cysteine ligase, EC 6.3.2.5
   D-4'-Phosphopantothenate + CTP + L-Cysteine → N-((R)-4-Phosphopantothenoyl)-L-cysteine + CMP + H+ + Diphosphate  (cytosol)
   Genes: k141_77_6

71. Phosphopantothenoylcysteine decarboxylase, EC 4.1.1.36
   N-((R)-4-Phosphopantothenoyl)-L-cysteine + H+ → CO2 + Pantetheine 4'-phosphate  (cytosol)
   Genes: k141_77_6

72. Pantetheine-phosphate adenylyltransferase, EC 2.7.7.3
   ATP + H+ + Pantetheine 4'-phosphate → Dephospho-CoA + Diphosphate  (cytosol)
   Genes: k141_32_103 or k141_98_59

73. Dephospho-CoA kinase, EC 2.7.1.24
   ATP + Dephospho-CoA → ADP + Coenzyme A + H+  (cytosol)
   Genes: k141_85_52

74. L-aspartate oxidase
   L-Aspartate + Ubiquinone-8 → H+ + Iminoaspartate + Ubiquinol-8  (cytosol)
   Genes: k141_130_73

75. Quinolinate synthase, EC 2.5.1.72
   Dihydroxyacetone phosphate + Iminoaspartate → 2 H2O + Phosphate + Quinolinate  (cytosol)
   Genes: k141_130_15

76. Nicotinate-nucleotide diphosphorylase (carboxylating), EC 2.4.2.19
   2 H+ + 5-Phospho-alpha-D-ribose 1-diphosphate + Quinolinate → CO2 + Nicotinate D-ribonucleotide + Diphosphate  (cytosol)
   Genes: k141_65_19

77. L-aspartate oxidase
   L-Aspartate + Menaquinone 8 → H+ + Iminoaspartate + Menaquinol 8  (cytosol)
   Genes: k141_130_73

78. L-aspartate oxidase, EC 1.5.99
   L-Aspartate + Fumarate → H+ + Iminoaspartate + Succinate  (cytosol)
   Genes: k141_130_73

79. L-aspartate oxidase, EC 1.4.3.16
   L-Aspartate + O2 → Hydrogen peroxide + H+ + Iminoaspartate  (cytosol)
   Genes: k141_130_73

80. 6-carboxyhexanoate-CoA ligase, EC 6.2.1.14
   ATP + Coenzyme A + Pimelate → AMP + Pimeloyl-CoA + Diphosphate  (cytosol)

81. 3,4-Dihydroxy-2-butanone-4-phosphate synthase, EC 4.1.99.12
   D-Ribulose 5-phosphate → 3,4-dihydroxy-2-butanone 4-phosphate + Formate  (cytosol)
   Genes: k141_109_30

82. Riboflavin synthase, EC 2.5.1.78, 2.5.1.9
   4-(1-D-Ribitylamino)-5-aminouracil + 3,4-dihydroxy-2-butanone 4-phosphate → 6,7-Dimethyl-8-(1-D-ribityl)lumazine + 2 H2O + Phosphate  (cytosol)
   Genes: k141_100_21 or k141_142_12 or (k141_100_21 and k141_142_12)

83. Riboflavin synthase, EC 2.5.1.9
   2 6,7-Dimethyl-8-(1-D-ribityl)lumazine → 4-(1-D-Ribitylamino)-5-aminouracil + Riboflavin C17H20N4O6  (cytosol)
   Genes: k141_100_21 or k141_142_12 or (k141_100_21 and k141_142_12)

84. Riboflavin kinase, EC 2.7.1.26
   ATP + Riboflavin C17H20N4O6 → ADP + FMN C17H19N4O9P + H+  (cytosol)
   Genes: k141_83_26

85. FMN adenylyltransferase, EC 2.7.7.2
   ATP + FMN C17H19N4O9P + H+ → Flavin adenine dinucleotide oxidized + Diphosphate  (cytosol)
   Genes: k141_83_26

86. FMN reductase, EC 1.5.1.-, 1.5.1.38, 1.5.1.39
   FMN C17H19N4O9P + H+ + Nicotinamide adenine dinucleotide phosphate - reduced → Reduced FMN + Nicotinamide adenine dinucleotide phosphate  (cytosol)
   Genes: k141_138_99 or k141_77_60

87. 2 3 dihydroxybenzoylserine hydrolase
   2,3-dihydroxybenzoylserine + H2O → 2,3-Dihydroxybenzoate + L-Serine  (cytosol)

88. 2,3-dihydro-2,3-dihydroxybenzoate dehydrogenase, EC 1.3.1.28
   2,3-Dihydro-2,3-dihydroxybenzoate + Nicotinamide adenine dinucleotide ⇌ 2,3-Dihydroxybenzoate + H+ + Nicotinamide adenine dinucleotide - reduced  (cytosol)
   Genes: k141_103_17

89. 1-Deoxy-D-xylulose kinase, EC 2.7.1
   ATP + 1-deoxy-D-xylulose → ADP + 1-deoxy-D-xylulose 5-phosphate + H+  (cytosol)
   Genes: k141_59_97

90. Erythrose 4-phosphate dehydrogenase, EC 1.2.1.72
   D-Erythrose 4-phosphate + H2O + Nicotinamide adenine dinucleotide ⇌ 4-Phospho-D-erythronate + 2 H+ + Nicotinamide adenine dinucleotide - reduced  (cytosol)
   Genes: k141_142_22

91. Erythronate 4-phosphate (4per) dehydrogenase, EC 1.1.1.290
   4-Phospho-D-erythronate + Nicotinamide adenine dinucleotide ⇌ H+ + Nicotinamide adenine dinucleotide - reduced + 2-Oxo-3-hydroxy-4-phosphobutanoate  (cytosol)
   Genes: k141_134_70 or k141_65_30

92. GDP diphosphokinase, EC 2.7.6.5
   ATP + GDP → AMP + H+ + Guanosine 3',5'-bis(diphosphate)  (cytosol)
   Genes: k141_23_90 or k141_81_9

93. Guanosine-3',5'-bis(diphosphate) 3'-diphosphatase, EC 3.1.7.2
   H2O + Guanosine 3',5'-bis(diphosphate) → GDP + Diphosphate  (cytosol)
   Genes: k141_142_85 or k141_81_9

94. Glutathione oxidoreductase, EC 1.8.1.7
   Oxidized glutathione + H+ + Nicotinamide adenine dinucleotide phosphate - reduced ⇌ 2 Reduced glutathione + Nicotinamide adenine dinucleotide phosphate  (cytosol)
   Genes: k141_111_86 or k141_24_27 or k141_53_3

95. Formaldehyde glutathione ligase (spontaneous), EC 4.4.1.22
   Formaldehyde + Reduced glutathione ⇌ Hydroxymethylglutathione  (cytosol)
   Genes: none (spontaneous)

96. Formaldehyde dehydrogenase, EC 1.1.1.284
   Hydroxymethylglutathione + Nicotinamide adenine dinucleotide ⇌ S-Formylglutathione + H+ + Nicotinamide adenine dinucleotide - reduced  (cytosol)
   Genes: k141_30_97 or k141_92_13

97. S-Formylglutathione hydralase, EC 3.1.2.12
   S-Formylglutathione + H2O → Formate + Reduced glutathione + H+  (cytosol)
   Genes: k141_145_12

98. Glutathione hydralase (periplasmic), EC 3.4.19.13
   Reduced glutathione + H2O → Cys Gly + L-Glutamate  (periplasm)

99. GTP cyclohydrolase I, EC 3.5.4.16
   GTP + H2O → 2-Amino-4-hydroxy-6-(erythro-1,2,3-trihydroxypropyl)dihydropteridine triphosphate + Formate + H+  (cytosol)
   Genes: k141_36_54

100. Dihydroneopterin triphosphate pyrophosphatase, EC 3.6.1.67
   2-Amino-4-hydroxy-6-(erythro-1,2,3-trihydroxypropyl)dihydropteridine triphosphate + H2O → Dihydroneopterin monophosphate + H+ + Diphosphate  (cytosol)
   Genes: k141_31_2 or k141_38_92 or k141_54_92 or k141_96_20

101. Dihydroneopterin monophosphate dephosphorylase, EC 3.6.1.-
   Dihydroneopterin monophosphate + H2O → Dihydroneopterin + Phosphate  (cytosol)
   Genes: k141_31_2 or k141_38_92 or k141_96_20

102. Dihydroneopterin aldolase reversible, EC 4.1.2.25
   Dihydroneopterin ⇌ 6-hydroxymethyl dihydropterin + Glycolaldehyde  (cytosol)
   Genes: k141_65_137

103. 6-hydroxymethyl-dihydropterin pyrophosphokinase, EC 2.7.6.3
   6-hydroxymethyl dihydropterin + ATP → 6-hydroxymethyl-dihydropterin pyrophosphate + AMP + H+  (cytosol)
   Genes: k141_130_100 or k141_56_47

104. GTP cyclohydrolase II (25drapp), EC 3.5.4.25
   GTP + 3 H2O → 2,5-Diamino-6-(ribosylamino)-4-(3H)-pyrimidinone 5'-phosphate + Formate + 2 H+ + Diphosphate  (cytosol)
   Genes: k141_109_30

105. Diaminohydroxyphosphoribosylaminopryrimidine deaminase (25drapp), EC 3.5.4.26
   2,5-Diamino-6-(ribosylamino)-4-(3H)-pyrimidinone 5'-phosphate + H2O + H+ → 5-Amino-6-(5'-phosphoribosylamino)uracil + Ammonium  (cytosol)
   Genes: k141_103_85

106. 5-amino-6-(5-phosphoribosylamino)uracil reductase, EC 1.1.1.193
   5-Amino-6-(5'-phosphoribosylamino)uracil + H+ + Nicotinamide adenine dinucleotide phosphate - reduced → 5-Amino-6-(5'-phosphoribitylamino)uracil + Nicotinamide adenine dinucleotide phosphate  (cytosol)
   Genes: k141_103_85

107. Pyrimidine phosphatase, EC 3.1.3.-, 3.1.3.104
   5-Amino-6-(5'-phosphoribitylamino)uracil + H2O → 4-(1-D-Ribitylamino)-5-aminouracil + Phosphate  (cytosol)
   Genes: k141_33_66 or (k141_100_21 and k141_142_12)

108. GTP diphosphokinase, EC 2.7.6.5
   ATP + GTP → AMP + Guanosine 3'-diphosphate 5'-triphosphate + H+  (cytosol)
   Genes: k141_23_90 or k141_81_9

109. Guanosine 3'-diphosphate 5'-triphosphate 3'-diphosphatase, EC 3.1.7.2
   Guanosine 3'-diphosphate 5'-triphosphate + H2O → GTP + Diphosphate  (cytosol)
   Genes: k141_142_85 or k141_81_9

110. Hydroxyethylthiazole kinase, EC 2.7.1.50
   4-Methyl-5-(2-hydroxyethyl)-thiazole + ATP → 4-Methyl-5-(2-phosphoethyl)-thiazole + ADP + H+  (cytosol)
   Genes: k141_102_9 or k141_96_10

111. Hydroxymethylpyrimidine kinase (ATP), EC 2.7.1.49
   4-Amino-5-hydroxymethyl-2-methylpyrimidine + ATP → 4-Amino-2-methyl-5-phosphomethylpyrimidine + ADP + H+  (cytosol)
   Genes: k141_59_99

112. Isochorismate synthase, EC 5.4.4.2
   Chorismate ⇌ Isochorismate  (cytosol)
   Genes: k141_144_59 or k141_144_60

113. Isochorismatase, EC 3.3.2.1
   H2O + Isochorismate → 2,3-Dihydro-2,3-dihydroxybenzoate + Pyruvate  (cytosol)

114. Lipoate-ATP adenylate transferase, EC 2.7.7.63, 6.3.1.20
   ATP + Lipoate + H+ → Lipoyl-AMP + Diphosphate  (cytosol)
   Genes: k141_64_26

115. Lipoyl-adenylate protein ligase
   Lipoyl-AMP → AMP + Lipoate (protein bound)  (cytosol)
   Genes: k141_64_26

116. 3-methyl-2-oxobutanoate hydroxymethyltransferase, EC 2.1.2.11
   3-Methyl-2-oxobutanoate + H2O + 5,10-Methylenetetrahydrofolate → 2-Dehydropantoate + 5,6,7,8-Tetrahydrofolate  (cytosol)
   Genes: k141_23_88

117. 2-dehydropantoate 2-reductase, EC 1.1.1.169
   2-Dehydropantoate + H+ + Nicotinamide adenine dinucleotide phosphate - reduced → Nicotinamide adenine dinucleotide phosphate + (R)-Pantoate  (cytosol)
   Genes: k141_58_9

118. NAD diphosphatase, EC 3.6.1.22, 3.6.1.9
   H2O + Nicotinamide adenine dinucleotide → AMP + 2 H+ + NMN  (cytosol)
   Genes: k141_12_30 or k141_65_1

119. Nicotinamide-nucleotide adenylyltransferase, EC 2.7.7.1, 2.7.7.18
   ATP + H+ + NMN → Nicotinamide adenine dinucleotide + Diphosphate  (cytosol)
   Genes: k141_112_31

120. Nicotinamide-nucleotide amidase, EC 3.5.1.42
   H2O + NMN → Ammonium + Nicotinate D-ribonucleotide  (cytosol)
   Genes: k141_34_16

121. NAD kinase, EC 2.7.1.23
   ATP + Nicotinamide adenine dinucleotide → ADP + H+ + Nicotinamide adenine dinucleotide phosphate  (cytosol)
   Genes: k141_36_40

122. NAD nucleosidase, EC 3.2.2.5, 3.2.2.6, 3.5.1.-
   H2O + Nicotinamide adenine dinucleotide → ADPribose + H+ + Nicotinamide  (cytosol)

123. Nicotinamidase, EC 3.5.1.19
   H2O + Nicotinamide → Nicotinate + Ammonium  (cytosol)
   Genes: k141_109_85

124. Nicotinic acid mononucleotide pyrophosphorylase, EC 6.3.4.21
   ATP + H2O + Nicotinate + 5-Phospho-alpha-D-ribose 1-diphosphate → ADP + Nicotinate D-ribonucleotide + Phosphate + Diphosphate  (cytosol)
   Genes: k141_112_13

125. NAD synthase (nh3), EC 6.3.1.5, 6.3.5.1
   ATP + Deamino-NAD+ + Ammonium → AMP + H+ + Nicotinamide adenine dinucleotide + Diphosphate  (cytosol)
   Genes: k141_51_39

126. Pyridoxine kinase, EC 2.7.1.35
   ATP + Pyridoxine → ADP + H+ + Pyridoxine 5'-phosphate  (cytosol)
   Genes: k141_66_57

127. Tyrosine lyase, EC 4.1.99.19
   S-Adenosyl-L-methionine + Nicotinamide adenine dinucleotide phosphate - reduced + L-Tyrosine → P-Cresol + 5'-Deoxyadenosine + Dehydroglycine + H+ + L-Methionine + Nicotinamide adenine dinucleotide phosphate  (cytosol)
   Genes: k141_102_10

Genes: k141_109_44, k141_138_84, k141_59_125, k141_59_126, k141_80_20, k141_138_83, k141_59_201, k141_77_94, k141_10_7, k141_102_11, k141_12_5, k141_77_15, k141_77_95, k141_103_85, k141_142_34, k141_83_47, k141_130_73, k141_96_9, k141_102_38, k141_1_33, k141_77_41, k141_109_30, k141_77_98, k141_103_17, k141_112_136, k141_112_137, k141_100_37, k141_112_29, k141_144_58, k141_144_61, k141_65_137, k141_56_47, k141_131_8, k141_93_56, k141_142_79, k141_31_2, k141_38_92, k141_96_20, k141_54_92, k141_85_52, k141_58_9, k141_112_39, k141_33_16, k141_77_55, k141_59_97, k141_142_22, k141_30_97, k141_92_13, k141_92_81, k141_83_26, k141_138_99, k141_77_60, k141_23_90, k141_81_9, k141_142_85, k141_100_27, k141_111_77, k141_103_87, k141_111_86, k141_24_27, k141_53_3, k141_36_54, k141_102_9, k141_96_10, k141_59_99, k141_130_100, k141_144_59, k141_144_60, k141_64_26, k141_24_54, k141_36_17, k141_36_46, k141_23_88, k141_12_30, k141_65_1, k141_36_40, k141_51_39, k141_112_13, k141_112_31, k141_34_16, k141_109_85, k141_65_19, k141_38_76, k141_142_33, k141_65_32, k141_142_118, k141_36_41, k141_134_70, k141_65_30, k141_33_66, k141_100_21, k141_142_12, k141_66_57, k141_77_6, k141_103_84, k141_32_103, k141_98_59, k141_130_15, k141_145_12, k141_109_108, k141_54_169, k141_130_13, k141_102_10, k141_102_13, k141_71_26, k141_102_12, k141_102_8, k141_44_19